SRR9274971.asm1 (Gibbons-Lab/2021_microbiome_course_data): Fatty Acid Metabolism
Organism: an organism or community that the file does not name
137 reactions and 24 genes.
The model file names no subsystems; reactions are grouped by the subsystem or pathway that their identifiers have in BiGG, VMH, KEGG or MetaCyc, so a group may be only a fragment of its pathway.

1. 3R 3 Hydroxypentanoyl CoA reductase (3HPTNCOAR)
   3-Hydroxypentoyl-CoA + Nicotinamide adenine dinucleotide phosphate => 3 Oxopentanoyl CoA + H+ + Nicotinamide adenine dinucleotide phosphate - reduced  (cytosol)
   Genes: k141_885_5

2. 3 Oxopentanoyl CoA thiolase (KAT33)
   3 Oxopentanoyl CoA + Coenzyme A => Acetyl-CoA + Propanoyl-CoA  (cytosol)
   Genes: k141_885_6

3. Fatty acid synthase  n C80   lumped reaction (FAS80_L), EC 2.3.1.85
   Acetyl-CoA + 8 H+ + 3 Malonyl CoA + 6 Nicotinamide adenine dinucleotide phosphate - reduced => 3 CO2 + 4 Coenzyme A + 2 H2O + 6 Nicotinamide adenine dinucleotide phosphate + Octanoate (n-C8:0)  (cytosol)
   Genes: (k141_304_278 and k141_304_345) or (k141_1092_11 and k141_304_278 and k141_891_1)
   MetaNetX MNXR99416

4. Fatty acid synthase  n C100 (FAS100), EC 2.3.1.85
   3 H+ + Malonyl CoA + 2 Nicotinamide adenine dinucleotide phosphate - reduced + Octanoate (n-C8:0) => CO2 + Coenzyme A + Decanoate (n-C10:0) + H2O + 2 Nicotinamide adenine dinucleotide phosphate  (cytosol)
   Genes: (k141_304_278 and k141_304_345) or (k141_1092_11 and k141_304_278 and k141_891_1)
   MetaNetX MNXR99382

5. Fatty acid synthase  n C120 (FAS120), EC 2.3.1.85
   Decanoate (n-C10:0) + 3 H+ + Malonyl CoA + 2 Nicotinamide adenine dinucleotide phosphate - reduced => CO2 + Coenzyme A + Dodecanoate (n-C12:0) + H2O + 2 Nicotinamide adenine dinucleotide phosphate  (cytosol)
   Genes: (k141_304_278 and k141_304_345) or (k141_1092_11 and k141_304_278 and k141_891_1)
   MetaNetX MNXR99386

6. Fatty acid synthase  n C140 (FAS140), EC 2.3.1.85
   Dodecanoate (n-C12:0) + 3 H+ + Malonyl CoA + 2 Nicotinamide adenine dinucleotide phosphate - reduced => CO2 + Coenzyme A + H2O + 2 Nicotinamide adenine dinucleotide phosphate + Tetradecanoate (n-C14:0)  (cytosol)
   Genes: k141_33_1 or (k141_304_278 and k141_304_345) or (k141_1092_11 and k141_304_278 and k141_891_1)
   MetaNetX MNXR99390

7. Fatty acid oxidation (tetradecanoate) (FAO1)
   ATP + 7 Coenzyme A + 6 Flavin adenine dinucleotide oxidized + 6 H2O + 6 Nicotinamide adenine dinucleotide + Tetradecanoate (n-C14:0) => 7 Acetyl-CoA + AMP + 6 Flavin adenine dinucleotide reduced + 6 H+ + 6 Nicotinamide adenine dinucleotide - reduced + Diphosphate  (cytosol)
   Genes: k141_1035_2 and k141_334_1 and k141_885_5
   MetaNetX MNXR99245

8. Fatty acid synthase  n C160 (FAS160), EC 2.3.1.85
   3 H+ + Malonyl CoA + 2 Nicotinamide adenine dinucleotide phosphate - reduced + Tetradecanoate (n-C14:0) => CO2 + Coenzyme A + H2O + Hexadecanoate (n-C16:0) + 2 Nicotinamide adenine dinucleotide phosphate  (cytosol)
   Genes: (k141_304_278 and k141_304_345) or (k141_1092_11 and k141_304_278 and k141_891_1)
   MetaNetX MNXR99396

9. Fatty acid oxidation (n-C16:0) (FAO2)
   ATP + 8 Coenzyme A + 7 Flavin adenine dinucleotide oxidized + 7 H2O + Hexadecanoate (n-C16:0) + 7 Nicotinamide adenine dinucleotide => 8 Acetyl-CoA + AMP + 7 Flavin adenine dinucleotide reduced + 7 H+ + 7 Nicotinamide adenine dinucleotide - reduced + Diphosphate  (cytosol)
   Genes: k141_1035_2 and k141_334_1 and k141_885_5
   MetaNetX MNXR99257

10. Fatty acid synthase  n C180 (FAS180), EC 2.3.1.85
   3 H+ + Hexadecanoate (n-C16:0) + Malonyl CoA + 2 Nicotinamide adenine dinucleotide phosphate - reduced => CO2 + Coenzyme A + H2O + 2 Nicotinamide adenine dinucleotide phosphate + Octadecanoate (n-C18:0)  (cytosol)
   Genes: (k141_304_278 and k141_304_345) or (k141_1092_11 and k141_304_278 and k141_891_1)
   MetaNetX MNXR99402

11. Fatty acid oxidation (octadecanoate) (FAO3)
   ATP + 9 Coenzyme A + 8 Flavin adenine dinucleotide oxidized + 8 H2O + 8 Nicotinamide adenine dinucleotide + Octadecanoate (n-C18:0) => 9 Acetyl-CoA + AMP + 8 Flavin adenine dinucleotide reduced + 8 H+ + 8 Nicotinamide adenine dinucleotide - reduced + Diphosphate  (cytosol)
   Genes: k141_1035_2 and k141_334_1 and k141_885_5
   MetaNetX MNXR99259

12. Fatty acid synthase  n C181 (FAS181)
   4 H+ + Hexadecanoate (n-C16:0) + Malonyl CoA + 3 Nicotinamide adenine dinucleotide phosphate - reduced + O2 => CO2 + Coenzyme A + 3 H2O + 3 Nicotinamide adenine dinucleotide phosphate + Octadecenoate (n-C18:1)  (cytosol)
   Genes: k141_1092_11 and k141_304_278 and k141_891_1
   MetaNetX MNXR99406

13. FAO10
   ATP + 9 Coenzyme A + 7 Flavin adenine dinucleotide oxidized + 8 H2O + 8 Nicotinamide adenine dinucleotide + Octadecenoate (n-C18:1) => 9 Acetyl-CoA + AMP + 7 Flavin adenine dinucleotide reduced + 8 H+ + 8 Nicotinamide adenine dinucleotide - reduced + Diphosphate  (cytosol)
   Genes: k141_1035_2 and k141_334_1 and k141_885_5
   MetaNetX MNXR99246

14. Fatty acid synthase  n C161 (FAS161)
   4 H+ + Malonyl CoA + 3 Nicotinamide adenine dinucleotide phosphate - reduced + O2 + Tetradecanoate (n-C14:0) => CO2 + Coenzyme A + 3 H2O + Hexadecenoate (n-C16:1) + 3 Nicotinamide adenine dinucleotide phosphate  (cytosol)
   Genes: k141_1092_11 and k141_304_278 and k141_891_1
   MetaNetX MNXR99400

15. FAO11
   ATP + 8 Coenzyme A + 6 Flavin adenine dinucleotide oxidized + 7 H2O + Hexadecenoate (n-C16:1) + 7 Nicotinamide adenine dinucleotide => 8 Acetyl-CoA + AMP + 6 Flavin adenine dinucleotide reduced + 7 H+ + 7 Nicotinamide adenine dinucleotide - reduced + Diphosphate  (cytosol)
   Genes: k141_1035_2 and k141_334_1 and k141_885_5
   MetaNetX MNXR99247

16. Long-Chain-Fatty-Acid Coenzyme A Ligase (HMR_0188)
   ATP + Coenzyme A + Dodecanoate (n-C12:0) => AMP + Dodecanoyl-CoA (n-C12:0CoA) + Diphosphate  (cytosol)
   Genes: k141_1083_1 or k141_1100_2 or k141_258_1 or k141_622_3 or k141_680_35 or k141_680_92 or k141_912_16

17. Acyl CoA dehydrogenase  acyl CoA dehydrogenase  oleicyl CoA   C181d9 (ACOAD26f)
   Flavin adenine dinucleotide oxidized + Octadecenoyl-CoA (n-C18:1CoA) <=> Flavin adenine dinucleotide reduced + Trans cis octadeca 2 9 dienoyl CoA  (cytosol)
   Genes: k141_1007_13

18. 3 hydroxyacyl CoA dehydratase  3 hydroxy  9Z  octadecenyl CoA (ECOAH29)
   S 3 hydroxy 9Z octadecenyl CoA <=> H2O + Trans cis octadeca 2 9 dienoyl CoA  (cytosol)
   Genes: k141_526_8 or k141_885_5

19. 3 hydroxyacyl CoA dehydratase  3 hydroxy  11Z  octadecenyl CoA (ECOAH25)
   3 hydroxy 11Z octadecenyl CoA <=> H2O + Trans cis octadeca 2 11 dienoyl CoA  (cytosol)
   Genes: k141_526_8 or k141_885_5

20. Acyl CoA dehydrogenase  vaccenyl CoA (ACOAD22f)
   Flavin adenine dinucleotide oxidized + Vaccenyl coenzyme A <=> Flavin adenine dinucleotide reduced + Trans cis octadeca 2 11 dienoyl CoA  (cytosol)
   Genes: k141_1007_13

21. 3 hydroxyacyl CoA dehydratase  3 hydroxy  9Z  hexadecenyl CoA (ECOAH26)
   S 3 hydroxy 9Z hexadecenyl CoA <=> H2O + (E)-hexadec-2-enoyl-CoA  (cytosol)
   Genes: k141_526_8 or k141_885_5

22. Acyl CoA dehydrogenase  cis hexadec 9 enoyl CoA (ACOAD23f)
   Flavin adenine dinucleotide oxidized + Hexadecenoyl-CoA (n-C16:1CoA) <=> Flavin adenine dinucleotide reduced + (E)-hexadec-2-enoyl-CoA  (cytosol)
   Genes: k141_1007_13

23. 3 hydroxyacyl CoA dehydratase  3 hydroxy  7Z  tetradecenyl CoA (ECOAH27)
   S 3 hydroxy 7Z tetradecenyl CoA <=> H2O + Trans cis tetradeca 2 7 dienoyl CoA  (cytosol)
   Genes: k141_526_8 or k141_885_5

24. Acyl CoA dehydrogenase  cis tetradec 7 enoyl CoA (ACOAD24f)
   Flavin adenine dinucleotide oxidized + Tetradecenoyl-CoA (n-C14:1CoA) <=> Flavin adenine dinucleotide reduced + Trans cis tetradeca 2 7 dienoyl CoA  (cytosol)
   Genes: k141_1007_13

25. 3 hydroxyacyl CoA dehydratase  3 hydroxy  5Z  dodedecenyl CoA (ECOAH28)
   S 3 hydroxy 5Z dodedecenyl CoA <=> Trans cis dodedeca 2 5 dienoyl CoA + H2O  (cytosol)
   Genes: k141_526_8 or k141_885_5

26. Acyl CoA dehydrogenase  cis dodedec 5 enoyl CoA  C121d5 (ACOAD25f)
   Cis dodedec 5 enoyl CoA + Flavin adenine dinucleotide oxidized + H+ <=> Trans cis dodedeca 2 5 dienoyl CoA + Flavin adenine dinucleotide reduced  (cytosol)
   Genes: k141_1007_13

27. 3 hydroxyacyl CoA dehydratase  3 hydroxy  7Z  hexadecenyl CoA (ECOAH30)
   S 3 hydroxy 7Z hexadecenyl CoA <=> H2O + Trans cis hexadeca 2 7 dienoyl CoA  (cytosol)
   Genes: k141_526_8 or k141_885_5

28. Acyl CoA dehydrogenase  cis hexadec 7 enoyl CoA (ACOAD27f)
   Flavin adenine dinucleotide oxidized + Cis hexadec 7 enoyl CoA <=> Flavin adenine dinucleotide reduced + Trans cis hexadeca 2 7 dienoyl CoA  (cytosol)
   Genes: k141_1007_13

29. 3 hydroxyacyl CoA dehydratase  3 hydroxy  5Z  tetradecenyl CoA (ECOAH31)
   3-hydroxy-(5Z)-dodecenoyl-CoA <=> H2O + Trans cis tetradeca 2 5 dienoyl CoA  (cytosol)
   Genes: k141_526_8 or k141_885_5

30. Acyl CoA dehydrogenase  cis tetradec 5 enoyl CoA (ACOAD28f)
   Flavin adenine dinucleotide oxidized + Cis tetradec 5 enoyl CoATetradecenoyl CoA n C141d5CoA <=> Flavin adenine dinucleotide reduced + Trans cis tetradeca 2 5 dienoyl CoA  (cytosol)
   Genes: k141_1007_13

31. 3 hydroxyacyl CoA dehydratase  3 hydroxy  6Z  octadecenyl CoA (ECOAH32)
   S 3 hydroxy 6Z octadecenyl CoA <=> H2O + Trans cis octadeca 2 6 dienoyl CoA  (cytosol)
   Genes: k141_526_8 or k141_885_5

32. Acyl CoA dehydrogenase  petroselenyl CoA (ACOAD29f)
   Flavin adenine dinucleotide oxidized + Petroselenic coenzyme A + 2 H+ <=> Flavin adenine dinucleotide reduced + Trans cis octadeca 2 6 dienoyl CoA  (cytosol)
   Genes: k141_1007_13

33. 3 hydroxyacyl CoA dehydratase  3 hydroxy  4Z  hexadecenyl CoA (ECOAH33)
   S 3 hydroxy 4Z hexadecenyl CoA <=> H2O + Trans cis hexadeca 2 4 dienoyl CoA  (cytosol)
   Genes: k141_526_8 or k141_885_5

34. Acyl CoA dehydrogenase  cis hexadec 4 enoyl CoA (ACOAD30f)
   Flavin adenine dinucleotide oxidized + Cis hexadec 4 enoyl CoA + H+ <=> Flavin adenine dinucleotide reduced + Trans cis hexadeca 2 4 dienoyl CoA  (cytosol)
   Genes: k141_1007_13

35. 3 hydroxyacyl CoA dehydratase  3 hydroxy  9Z 12Z  octadec dienyl CoA (ECOAH34)
   S 3 hydroxy 9Z 12Z octadecedienyl CoA <=> H2O + Trans cis cis octadeca 2 9 12 trienoyl CoA  (cytosol)
   Genes: k141_526_8 or k141_885_5

36. Acyl CoA dehydrogenase  linoleic coenzyme A (ACOAD31f)
   Flavin adenine dinucleotide oxidized + Linoleic coenzyme A <=> Flavin adenine dinucleotide reduced + Trans cis cis octadeca 2 9 12 trienoyl CoA + 2 H+  (cytosol)
   Genes: k141_1007_13

37. 3 hydroxyacyl CoA dehydratase  3 hydroxy  7Z 10Z  hexadec dienyl CoA (ECOAH35)
   3-hydroxy-(7Z,10Z)-hexadecadienoyl-CoA <=> H2O + Trans cis cis hexadeca 2 7 10 trienoyl CoA  (cytosol)
   Genes: k141_526_8 or k141_885_5

38. Acyl CoA dehydrogenase  cis cis hexadec 7 10 dienoyl CoA (ACOAD32f)
   Flavin adenine dinucleotide oxidized + Cis cis hexadec 7 10 dienoyl CoA <=> Flavin adenine dinucleotide reduced + Trans cis cis hexadeca 2 7 10 trienoyl CoA  (cytosol)
   Genes: k141_1007_13

39. 3 hydroxyacyl CoA dehydratase  3 hydroxy  5Z 8Z  tetradec dienyl CoA (ECOAH36)
   S 3 hydroxy 5Z 8Z tetradecedienyl CoA <=> H2O + Trans cis cis tetradec 2 5 8 trienoyl CoA  (cytosol)
   Genes: k141_526_8 or k141_885_5

40. Acyl CoA dehydrogenase  cis cis tetradec 5 8 dienoyl CoA (ACOAD33f)
   Flavin adenine dinucleotide oxidized + Cis cis tetradec 5 8 dienoyl CoA <=> Flavin adenine dinucleotide reduced + Trans cis cis tetradec 2 5 8 trienoyl CoA  (cytosol)
   Genes: k141_1007_13

41. 3 hydroxyacyl CoA dehydratase  3 hydroxy  6Z  dodedecenyl CoA (ECOAH37)
   S 3 hydroxy 6Z dodedecenyl CoA <=> Trans cis dodedec 2 6 dienoyl CoA + H2O  (cytosol)
   Genes: k141_526_8 or k141_885_5

42. 3 hydroxyacyl CoA dehydratase  3 hydroxy  4Z  decenyl CoA (ECOAH38)
   3 Hydroxy 4Z decenoyl CoA <=> 2 trans 4 cis decadienoyl CoA + H2O  (cytosol)
   Genes: k141_526_8 or k141_885_5

43. 2 4 dienoyl CoA reductase (24DECOAR)
   2 trans 4 cis decadienoyl CoA + H+ + Nicotinamide adenine dinucleotide phosphate - reduced => Trans-Dec-2-enoyl-CoA + Nicotinamide adenine dinucleotide phosphate  (cytosol)
   Genes: k141_609_1

44. Acyl CoA dehydrogenase  4 cis decenoyl CoA (ACOAD34f)
   4 cis decenoyl CoA + Flavin adenine dinucleotide oxidized + 2 H+ <=> 2 trans 4 cis decadienoyl CoA + Flavin adenine dinucleotide reduced  (cytosol)
   Genes: k141_1007_13

45. Fatty acid  CoA ligase  tetradecenoate (FACOAL141), EC 6.2.1.3
   ATP + Coenzyme A + Tetradecenoate (n-C14:1) => AMP + Diphosphate + Tetradecenoyl-CoA (n-C14:1CoA)  (cytosol)
   Genes: k141_1083_1 or k141_1100_2 or k141_258_1 or k141_622_3 or k141_680_35 or k141_680_40 or k141_680_92 or k141_912_16
   MetaNetX MNXR99148

46. Fatty acid CoA ligase  octadecenoate transport via vectoral Co A coupling (FACOAL181d11tpp)
   ATP [cytosol] + Coenzyme A [cytosol] + H+ [periplasm] + Vaccenic acid [periplasm] => AMP [cytosol] + H+ [cytosol] + Diphosphate [cytosol] + Vaccenyl coenzyme A [cytosol]
   Genes: k141_258_1

47. Palmitoyl Coenzyme A Hydrolase (HMR_0260)
   H2O + Vaccenyl coenzyme A => Coenzyme A + H+ + Vaccenic acid  (cytosol)
   Genes: k141_748_2

48. Fatty acid CoA ligase  petroselenic acid transport via vectoral Co A coupling (FACOAL181d6t2pp)
   ATP [cytosol] + Coenzyme A [cytosol] + H+ [periplasm] + Petroselaidic acid [periplasm] => AMP [cytosol] + H+ [cytosol] + Diphosphate [cytosol] + Petroselenic coenzyme A [cytosol]
   Genes: k141_258_1

49. Fatty acid CoA ligase  linoleic acid transport via vectoral Co A coupling (FACOAL182t2pp)
   ATP [cytosol] + Coenzyme A [cytosol] + H+ [periplasm] + Linoleic acid (all cis C18:2) n-6 [periplasm] => AMP [cytosol] + H+ [cytosol] + Linoleic coenzyme A [cytosol] + Diphosphate [cytosol]
   Genes: k141_258_1

50. Linoleoyl-CoA hydrolase (18:2(9Z,12Z)) (FACOAE1829Z12Z), EC 3.1.2.2
   H2O + Linoleic coenzyme A => Coenzyme A + H+ + Linoleic acid (all cis C18:2) n-6  (cytosol)
   Genes: k141_748_2
   Rhea 40143, 40144; KEGG R08177; MetaNetX MNXR99136

51. Fatty acid  CoA ligase  hexanoate (FACOAL60i)
   ATP + Coenzyme A + Hexanoate (n-C6:0) => AMP + Hexanoyl-CoA (n-C6:0CoA) + Diphosphate  (cytosol)
   Genes: k141_258_1

52. Fatty acid  CoA ligase  nonanoic acid transport via vectoral Co A coupling (FACOAL90t2pp)
   ATP [cytosol] + Coenzyme A [cytosol] + H+ [periplasm] + Nonanoate [periplasm] => AMP [cytosol] + H+ [cytosol] + Nonanoyl CoA [cytosol] + Diphosphate [cytosol]
   Genes: k141_258_1

53. Acyl CoA dehydrogenase  nonanoyl CoA (ACOAD11f)
   Flavin adenine dinucleotide oxidized + Nonanoyl CoA <=> Flavin adenine dinucleotide reduced + Nona 2 enoyl CoA + 2 H+  (cytosol)
   Genes: k141_1007_13

54. 3 hydroxyacyl CoA dehydratase  3 hydroxynonanoyl CoA (ECOAH15)
   H2O + Nona 2 enoyl CoA <=> 3 Hydroxynonanoyl CoA  (cytosol)
   Genes: k141_526_8 or k141_885_5

55. 3 hydroxyacyl CoA dehydrogenase  3 oxononaryl CoA (HACD11i)
   3 Hydroxynonanoyl CoA + Nicotinamide adenine dinucleotide => 3 Oxononanoyl CoA + H+ + Nicotinamide adenine dinucleotide - reduced  (cytosol)
   Genes: k141_885_5

56. Acetyl CoA C acyltransferase  3 oxononaryl CoA (KAT11)
   3 Oxononanoyl CoA + Coenzyme A => Acetyl-CoA + Heptanoyl-COA  (cytosol)
   Genes: k141_334_1 or k141_885_6

57. Acyl CoA dehydrogenase  heptanoyl CoA (ACOAD10f)
   Flavin adenine dinucleotide oxidized + Heptanoyl-COA + 2 H+ <=> Flavin adenine dinucleotide reduced + Hep 2 enoyl CoA  (cytosol)
   Genes: k141_1007_13

58. 3 hydroxyacyl CoA dehydratase  3 hydroxyheptanoyl CoA (ECOAH14)
   H2O + Hep 2 enoyl CoA <=> 3 Hydroxyheptanoyl CoA  (cytosol)
   Genes: k141_526_8 or k141_885_5

59. 3 hydroxyacyl CoA dehydrogenase   3 oxoheptaryl CoA (HACD10i)
   3 Hydroxyheptanoyl CoA + Nicotinamide adenine dinucleotide => 3 oxoheptanoyl CoA + H+ + Nicotinamide adenine dinucleotide - reduced  (cytosol)
   Genes: k141_885_5

60. Acetyl CoA C acyltransferase  3 oxoheptaryl CoA (KAT10)
   3 oxoheptanoyl CoA + Coenzyme A => Acetyl-CoA + Pentanoyl-CoA  (cytosol)
   Genes: k141_334_1 or k141_885_6

61. Fatty acid CoA thioesterase  pentanoate (FACOAE50)
   H2O + Pentanoyl-CoA => Coenzyme A + H+ + Pentanoate  (cytosol)
   Genes: k141_748_2

62. Fatty acid  CoA ligase  pentanoate (FACOAL50i)
   ATP + Coenzyme A + Pentanoate => AMP + Diphosphate + Pentanoyl-CoA  (cytosol)
   Genes: k141_258_1

63. Fatty acid CoA thioesterase  heptanoate (FACOAE70)
   H2O + Heptanoyl-COA => Coenzyme A + H+ + Heptanoate  (cytosol)
   Genes: k141_748_2

64. Acyl-CoA synthetase (7:0) (FACOAL_70_c)
   ATP + Coenzyme A + Heptanoate => AMP + Heptanoyl-COA + Diphosphate  (cytosol)
   Genes: k141_258_1 or k141_680_40 or k141_912_16

65. Fatty acid CoA thioesterase  nonanoate (FACOAE90)
   H2O + Nonanoyl CoA => Coenzyme A + H+ + Nonanoate  (cytosol)
   Genes: k141_748_2

66. Fatty acid  CoA ligase  nonanoic acid (FACOAL90i)
   ATP + Coenzyme A + Nonanoate => AMP + Nonanoyl CoA + Diphosphate  (cytosol)
   Genes: k141_258_1

67. Fatty acid  CoA ligase  Phenyl decanoate transport via vectoral Co A coupling (FACOALP100t2pp)
   ATP [cytosol] + Coenzyme A [cytosol] + H+ [periplasm] + 10 Phenyldecanoic acid [periplasm] => AMP [cytosol] + H+ [cytosol] + Phenyl Decanoyl CoA Phe C100CoA [cytosol] + Diphosphate [cytosol]
   Genes: k141_258_1

68. Acyl CoA dehydrogenase  Phenyldecanoyl CoA (ACOAD12f)
   Flavin adenine dinucleotide oxidized + Phenyl Decanoyl CoA Phe C100CoA + 2 H+ <=> Flavin adenine dinucleotide reduced + Phenyl deca 2 enoyl CoA  (cytosol)
   Genes: k141_1007_13

69. 3 hydroxyacyl CoA dehydratase  3 hydroxyphenyldecanoyl CoA (ECOAH16)
   H2O + Phenyl deca 2 enoyl CoA <=> 3 Hydroxyphenyldecanoyl CoA  (cytosol)
   Genes: k141_526_8 or k141_885_5

70. 3 hydroxyacyl CoA dehydrogenase  3 oxophenydecanoyl CoA (HACD12i)
   3 Hydroxyphenyldecanoyl CoA + Nicotinamide adenine dinucleotide => 3 Oxophenyldecanoyl CoA + H+ + Nicotinamide adenine dinucleotide - reduced  (cytosol)
   Genes: k141_885_5

71. Acetyl CoA C acyltransferase  3 oxophenyldecanoyl CoA (KAT12)
   3 Oxophenyldecanoyl CoA + Coenzyme A => Acetyl-CoA + Phenyl Octanoyl CoA Phe C80CoA  (cytosol)
   Genes: k141_885_6

72. Acyl CoA dehydrogenase  Phenyloctanoyl CoA (ACOAD14f)
   Flavin adenine dinucleotide oxidized + Phenyl Octanoyl CoA Phe C80CoA + 2 H+ <=> Flavin adenine dinucleotide reduced + Phenyl octa 2 enoyl CoA  (cytosol)
   Genes: k141_1007_13

73. 3 hydroxyacyl CoA dehydratase  3 hydroxyphenyloctanoyl CoA (ECOAH18)
   H2O + Phenyl octa 2 enoyl CoA <=> 3 Hydroxyphenyloctanoyl CoA  (cytosol)
   Genes: k141_526_8 or k141_885_5

74. 3 hydroxyacyl CoA dehydrogenase  3 oxophenyoctanoyl CoA (HACD14i)
   3 Hydroxyphenyloctanoyl CoA + Nicotinamide adenine dinucleotide => 3 Oxophenyloctanoyl CoA + H+ + Nicotinamide adenine dinucleotide - reduced  (cytosol)
   Genes: k141_885_5

75. Acetyl CoA C acyltransferase  3 oxophenyloctanoyl CoA (KAT14)
   3 Oxophenyloctanoyl CoA + Coenzyme A => Acetyl-CoA + Phenyl Hexanoyl CoA Phe C160CoA  (cytosol)
   Genes: k141_885_6

76. Acyl CoA dehydrogenase  Phenylhexanoyl CoA (ACOAD16f)
   Flavin adenine dinucleotide oxidized + Phenyl Hexanoyl CoA Phe C160CoA + 2 H+ <=> Flavin adenine dinucleotide reduced + Phenyl hexa 2 enoyl CoA  (cytosol)
   Genes: k141_1007_13

77. 3 hydroxyacyl CoA dehydratase  3 hydroxyphenylhexanoyl CoA (ECOAH20)
   H2O + Phenyl hexa 2 enoyl CoA <=> 3 Hydroxyphenylhexanoyl CoA  (cytosol)
   Genes: k141_526_8 or k141_885_5

78. 3 hydroxyacyl CoA dehydrogenase  3 oxophenyhexanoyl CoA (HACD16i)
   3 Hydroxyphenylhexanoyl CoA + Nicotinamide adenine dinucleotide => 3 Oxophenylhexanoyl CoA + H+ + Nicotinamide adenine dinucleotide - reduced  (cytosol)
   Genes: k141_885_5

79. Acetyl CoA C acyltransferase  3 oxophenylhexanoyl CoA (KAT16)
   3 Oxophenylhexanoyl CoA + Coenzyme A => Acetyl-CoA + 4 Phenyl butyryl CoA Phe C4CoA  (cytosol)
   Genes: k141_885_6

80. Acyl CoA dehydrogenase  Phenylbutyryl CoA (ACOAD18f)
   Flavin adenine dinucleotide oxidized + 4 Phenyl butyryl CoA Phe C4CoA + 2 H+ <=> Flavin adenine dinucleotide reduced + 4 Phenyl but 2 enoyl CoA  (cytosol)
   Genes: k141_1007_13

81. 3 hydroxyacyl CoA dehydratase  3 hydroxyphenylbutyryl CoA (ECOAH22)
   H2O + 4 Phenyl but 2 enoyl CoA <=> 3 Hydroxyphenylbutanoyl CoA  (cytosol)
   Genes: k141_526_8 or k141_885_5

82. 3 hydroxyacyl CoA dehydrogenase  3 oxophenybutyryl CoA (HACD18i)
   3 Hydroxyphenylbutanoyl CoA + Nicotinamide adenine dinucleotide => 3 Oxophenylbutanoyl CoA + H+ + Nicotinamide adenine dinucleotide - reduced  (cytosol)
   Genes: k141_885_5

83. Acetyl CoA C acyltransferase  3 oxophenylbutyryl CoA (KAT18)
   3 Oxophenylbutanoyl CoA + Coenzyme A => Acetyl-CoA + Phenylacetyl-CoA  (cytosol)
   Genes: k141_885_6

84. Fatty acid  CoA ligase  Phenyl nonanoate transport via vectoral Co A coupling (FACOALP90t2pp)
   ATP [cytosol] + Coenzyme A [cytosol] + H+ [periplasm] + 9 Phenylnonanoic acid [periplasm] => AMP [cytosol] + H+ [cytosol] + Phenyl nonanoyl CoA Phe C90CoA [cytosol] + Diphosphate [cytosol]
   Genes: k141_258_1

85. Acyl CoA dehydrogenase  Phenylnonanoyl CoA (ACOAD13f)
   Flavin adenine dinucleotide oxidized + Phenyl nonanoyl CoA Phe C90CoA + 2 H+ <=> Flavin adenine dinucleotide reduced + Phenyl nona 2 enoyl CoA  (cytosol)
   Genes: k141_1007_13

86. 3 hydroxyacyl CoA dehydratase  3 hydroxyphenylnonanoyl CoA (ECOAH17)
   H2O + Phenyl nona 2 enoyl CoA <=> 3 Hydroxyphenylnonanoyl CoA  (cytosol)
   Genes: k141_526_8 or k141_885_5

87. 3 hydroxyacyl CoA dehydrogenase  3 oxophenynonanoyl CoA (HACD13i)
   3 Hydroxyphenylnonanoyl CoA + Nicotinamide adenine dinucleotide => 3 Oxophenylnonanoyl CoA + H+ + Nicotinamide adenine dinucleotide - reduced  (cytosol)
   Genes: k141_885_5

88. Acetyl CoA C acyltransferase  3 oxophenylnonanoyl CoA (KAT13)
   3 Oxophenylnonanoyl CoA + Coenzyme A => Acetyl-CoA + Phenyl Heptanoyl CoA Phe C70CoA  (cytosol)
   Genes: k141_885_6

89. Acyl CoA dehydrogenase  Phenylheptanoyl CoA (ACOAD15f)
   Flavin adenine dinucleotide oxidized + Phenyl Heptanoyl CoA Phe C70CoA + 2 H+ <=> Flavin adenine dinucleotide reduced + Phenyl hepta 2 enoyl CoA  (cytosol)
   Genes: k141_1007_13

90. 3 hydroxyacyl CoA dehydratase  3 hydroxyphenylheptanoyl CoA (ECOAH19)
   H2O + Phenyl hepta 2 enoyl CoA <=> 3 Hydroxyphenylheptanoyl CoA  (cytosol)
   Genes: k141_526_8 or k141_885_5

91. 3 hydroxyacyl CoA dehydrogenase  3 oxophenyheptanoyl CoA (HACD15i)
   3 Hydroxyphenylheptanoyl CoA + Nicotinamide adenine dinucleotide => 3 Oxophenylheptanoyl CoA + H+ + Nicotinamide adenine dinucleotide - reduced  (cytosol)
   Genes: k141_885_5

92. Acetyl CoA C acyltransferase  3 oxophenylheptanoyl CoA (KAT15)
   3 Oxophenylheptanoyl CoA + Coenzyme A => Acetyl-CoA + Phenyl Pentanoyl CoA Phe C50CoA  (cytosol)
   Genes: k141_885_6

93. Acyl CoA dehydrogenase  Phenylpentanoyl CoA (ACOAD17f)
   Flavin adenine dinucleotide oxidized + Phenyl Pentanoyl CoA Phe C50CoA + 2 H+ <=> Flavin adenine dinucleotide reduced + Phenyl pent 2 enoyl CoA  (cytosol)
   Genes: k141_1007_13

94. 3 hydroxyacyl CoA dehydratase  3 hydroxyphenylpentanoyl CoA (ECOAH21)
   H2O + Phenyl pent 2 enoyl CoA <=> 3 Hydroxyphenylpentanoyl CoA  (cytosol)
   Genes: k141_526_8 or k141_885_5

95. 3 hydroxyacyl CoA dehydrogenase  3 oxophenypentanoyl CoA (HACD17i)
   3 Hydroxyphenylpentanoyl CoA + Nicotinamide adenine dinucleotide => 3 Oxophenylpentanoyl CoA + H+ + Nicotinamide adenine dinucleotide - reduced  (cytosol)
   Genes: k141_885_5

96. Acetyl CoA C acyltransferase  3 oxophenylpentaoyl CoA (KAT17)
   3 Oxophenylpentanoyl CoA + Coenzyme A => Acetyl-CoA + 3 Phenyl propionyl CoA Phe C30 CoA  (cytosol)
   Genes: k141_885_6

97. Acyl CoA dehydrogenase  Phenylpropionyl CoA (ACOAD19f)
   Flavin adenine dinucleotide oxidized + 3 Phenyl propionyl CoA Phe C30 CoA + 2 H+ <=> Cinnamoyl CoA + Flavin adenine dinucleotide reduced  (cytosol)
   Genes: k141_1007_13

98. Cinnamoyl CoA Hydrolase (CINNMCOAH)
   Cinnamoyl CoA + H2O => Trans-Cinnamate + Coenzyme A + H+  (cytosol)

99. Fatty acid  CoA ligase  6 acetylthiohexanoate transport via vectoral Co A coupling (FACOALT60t2pp)
   6 acetylthiohexanoic acid [periplasm] + ATP [cytosol] + Coenzyme A [cytosol] + H+ [periplasm] => 6 Acetylthiohexanoyl CoA [cytosol] + AMP [cytosol] + H+ [cytosol] + Diphosphate [cytosol]
   Genes: k141_258_1

100. Acyl CoA dehydrogenase  6 acetylthiohexanoyl CoA (ACOAD20f)
   6 Acetylthiohexanoyl CoA + Flavin adenine dinucleotide oxidized + 2 H+ <=> 6 acetylthiohex 2 enoyl CoA + Flavin adenine dinucleotide reduced  (cytosol)
   Genes: k141_1007_13

101. 3 hydroxyacyl CoA dehydratase  3 hydroxy 6 acetylthiohexanoyl CoA (ECOAH23)
   6 acetylthiohex 2 enoyl CoA + H2O <=> 3 Hydroxy 6 acetylthiohexanoyl CoA  (cytosol)
   Genes: k141_526_8 or k141_885_5

102. 3 hydroxyacyl CoA dehydrogenase  3 oxo 6acetylthiohexanoyl CoA (HACD19i)
   3 Hydroxy 6 acetylthiohexanoyl CoA + Nicotinamide adenine dinucleotide => 3 Oxo 6 acetylthiohexanoyl CoA + H+ + Nicotinamide adenine dinucleotide - reduced  (cytosol)
   Genes: k141_885_5

103. Acetyl CoA C acyltransferase  3 oxo 6 acetylthiohexanoyl CoA (KAT19)
   3 Oxo 6 acetylthiohexanoyl CoA + Coenzyme A => 4 Acetylthiobutanoyl CoA + Acetyl-CoA  (cytosol)
   Genes: k141_334_1 or k141_885_6

104. Acyl CoA dehydrogenase  4 acetylthiobutanoyl CoA (ACOAD21f)
   4 Acetylthiobutanoyl CoA + Flavin adenine dinucleotide oxidized + 2 H+ <=> 4 acetylthiobut 2 enoyl CoA + Flavin adenine dinucleotide reduced  (cytosol)
   Genes: k141_1007_13

105. 3 hydroxyacyl CoA dehydratase  3 hydroxy 4 acetylthiobutanoyl CoA (ECOAH24)
   4 acetylthiobut 2 enoyl CoA + H2O <=> 3 Hydroxy 4 acetylthiobutanyl CoA  (cytosol)
   Genes: k141_526_8 or k141_885_5

106. 3 hydroxyacyl CoA dehydrogenase  3 oxo  11Z  octadecenyl CoA (HACD20i)
   3 hydroxy 11Z octadecenyl CoA + Nicotinamide adenine dinucleotide => 3 oxo 11Z octadecenyl CoA + H+ + Nicotinamide adenine dinucleotide - reduced  (cytosol)
   Genes: k141_885_5

107. Acetyl CoA C acyltransferase  cis hexadec 9 enoyl CoA (KAT20)
   3 oxo 11Z octadecenyl CoA + Coenzyme A => Acetyl-CoA + Hexadecenoyl-CoA (n-C16:1CoA)  (cytosol)
   Genes: k141_334_1 or k141_885_6

108. 3 hydroxyacyl CoA dehydrogenase  3 oxo  9Z  hexadecenyl CoA (HACD21i)
   S 3 hydroxy 9Z hexadecenyl CoA + Nicotinamide adenine dinucleotide => 3 oxo 9Z hexadecenyl CoA + H+ + Nicotinamide adenine dinucleotide - reduced  (cytosol)
   Genes: k141_885_5

109. Acetyl CoA C acyltransferase  cis tetradec 7 enoyl CoA (KAT21)
   3 oxo 9Z hexadecenyl CoA + Coenzyme A => Acetyl-CoA + Tetradecenoyl-CoA (n-C14:1CoA)  (cytosol)
   Genes: k141_334_1 or k141_885_6

110. 3 hydroxyacyl CoA dehydrogenase  3 oxo  7Z  tetradecenyl CoA (HACD22i)
   S 3 hydroxy 7Z tetradecenyl CoA + Nicotinamide adenine dinucleotide => 3 oxo 7Z tetradecenyl CoA + H+ + Nicotinamide adenine dinucleotide - reduced  (cytosol)
   Genes: k141_885_5

111. Acetyl CoA C acyltransferase  cis dodedec 5 enoyl CoA  C121d5 (KAT22)
   3 oxo 7Z tetradecenyl CoA + Coenzyme A => Acetyl-CoA + Cis dodedec 5 enoyl CoA  (cytosol)
   Genes: k141_334_1 or k141_885_6

112. 3 hydroxyacyl CoA dehydrogenase  3 oxo  5Z  dodedecenyl CoA (HACD23i)
   S 3 hydroxy 5Z dodedecenyl CoA + Nicotinamide adenine dinucleotide => 3 oxo 5Z dodedecenyl CoA + H+ + Nicotinamide adenine dinucleotide - reduced  (cytosol)
   Genes: k141_885_5

113. Acetyl CoA C acyltransferase  cis dec 3 enoyl CoA  C101d3 (KAT23)
   3 oxo 5Z dodedecenyl CoA + Coenzyme A => Acetyl-CoA + 1-decanoyl-CoA  (cytosol)
   Genes: k141_334_1 or k141_885_6

114. Decenyl coa cis trans isomerization  cis dec 3 enoyl CoA (23CTI1)
   1-decanoyl-CoA => Trans-Dec-2-enoyl-CoA + H+  (cytosol)
   Genes: k141_885_5

115. 3 hydroxyacyl CoA dehydrogenase  3 oxo  9Z  octadecenyl CoA (HACD24i)
   S 3 hydroxy 9Z octadecenyl CoA + Nicotinamide adenine dinucleotide => 3 oxo 9Z octadecenyl CoA + H+ + Nicotinamide adenine dinucleotide - reduced  (cytosol)
   Genes: k141_885_5

116. Acetyl CoA C acyltransferase  cis hexadec 7 enoyl CoA (KAT24)
   3 oxo 9Z octadecenyl CoA + Coenzyme A => Acetyl-CoA + Cis hexadec 7 enoyl CoA  (cytosol)
   Genes: k141_334_1 or k141_885_6

117. 3 hydroxyacyl CoA dehydrogenase  3 oxo  7Z  hexadecenyl CoA (HACD25i)
   S 3 hydroxy 7Z hexadecenyl CoA + Nicotinamide adenine dinucleotide => 3 oxo 7Z hexadecenyl CoA + H+ + Nicotinamide adenine dinucleotide - reduced  (cytosol)
   Genes: k141_885_5

118. Acetyl CoA C acyltransferase  cis tetradec 5 enoyl CoA (KAT25)
   3 oxo 7Z hexadecenyl CoA + Coenzyme A => Acetyl-CoA + Cis tetradec 5 enoyl CoATetradecenoyl CoA n C141d5CoA  (cytosol)
   Genes: k141_334_1 or k141_885_6

119. 3 hydroxyacyl CoA dehydrogenase  3 oxo  5Z  tetradecenyl CoA (HACD26i)
   3-hydroxy-(5Z)-dodecenoyl-CoA + Nicotinamide adenine dinucleotide => 3 oxo 5Z tetradecenyl CoA + H+ + Nicotinamide adenine dinucleotide - reduced  (cytosol)
   Genes: k141_885_5

120. Acetyl CoA C acyltransferase  cis dodedec 3 enoyl CoA  C121d3 (KAT26)
   3 oxo 5Z tetradecenyl CoA + Coenzyme A => Acetyl-CoA + Cis dodedec 3 enoyl CoAdodedecenoyl CoA n C121d3CoA  (cytosol)
   Genes: k141_334_1 or k141_885_6

121. Dodecenyl coa cis trans isomerization  cis dodec 3 enoyl CoA (23CTI2)
   Cis dodedec 3 enoyl CoAdodedecenoyl CoA n C121d3CoA => Trans-Dodec-2-enoyl-CoA  (cytosol)
   Genes: k141_885_5

122. 3 hydroxyacyl CoA dehydrogenase  3 oxo  6Z  octadecenyl CoA (HACD27i)
   S 3 hydroxy 6Z octadecenyl CoA + Nicotinamide adenine dinucleotide => 3 oxo 6Z octadecenyl CoA + H+ + Nicotinamide adenine dinucleotide - reduced  (cytosol)
   Genes: k141_885_5

123. Acetyl CoA C acyltransferase  cis hexadec 4 enoyl CoA (KAT27)
   3 oxo 6Z octadecenyl CoA + Coenzyme A => Acetyl-CoA + Cis hexadec 4 enoyl CoA  (cytosol)
   Genes: k141_334_1 or k141_885_6

124. 3 hydroxyacyl CoA dehydrogenase  3 oxo  4Z  hexadecenyl CoA (HACD28i)
   S 3 hydroxy 4Z hexadecenyl CoA + Nicotinamide adenine dinucleotide => 3 oxo 4Z hexadecenyl CoA + H+ + Nicotinamide adenine dinucleotide - reduced  (cytosol)
   Genes: k141_885_5

125. Acetyl CoA C acyltransferase  cis tetradec 2 enoyl CoA (KAT28)
   3 oxo 4Z hexadecenyl CoA + Coenzyme A => Acetyl-CoA + Cis tetradec 2 enoyl CoATetradecenoyl CoA n C141 2Z CoA  (cytosol)
   Genes: k141_334_1 or k141_885_6

126. Cis trans enoyl CoA isomerase  cis tetradec 2 enoyl CoA (CTI1)
   Cis tetradec 2 enoyl CoATetradecenoyl CoA n C141 2Z CoA <=> Trans-Tetradec-2-enoyl-CoA  (cytosol)

127. 3 hydroxyacyl CoA dehydrogenase  3 oxo  9Z 12Z  octadec dienyl CoA (HACD29i)
   S 3 hydroxy 9Z 12Z octadecedienyl CoA + Nicotinamide adenine dinucleotide => 3 oxo 9Z 12Z octadec dienyl CoA + H+ + Nicotinamide adenine dinucleotide - reduced  (cytosol)
   Genes: k141_885_5

128. Acetyl CoA C acyltransferase  cis cis hexadec 7 10 dienoyl CoA (KAT29)
   3 oxo 9Z 12Z octadec dienyl CoA + Coenzyme A => Acetyl-CoA + Cis cis hexadec 7 10 dienoyl CoA  (cytosol)
   Genes: k141_334_1 or k141_885_6

129. 3 hydroxyacyl CoA dehydrogenase  3 oxo  7Z 10Z  hexadec dienyl CoA (HACD30i)
   3-hydroxy-(7Z,10Z)-hexadecadienoyl-CoA + Nicotinamide adenine dinucleotide => 3-oxo-(7Z,10Z)-hexadecadienoyl-CoA + H+ + Nicotinamide adenine dinucleotide - reduced  (cytosol)
   Genes: k141_885_5

130. Acetyl CoA C acyltransferase  cis cis tetradec 5 8 dienoyl CoA (KAT30)
   3-oxo-(7Z,10Z)-hexadecadienoyl-CoA + Coenzyme A => Acetyl-CoA + Cis cis tetradec 5 8 dienoyl CoA  (cytosol)
   Genes: k141_334_1 or k141_885_6

131. 3 hydroxyacyl CoA dehydrogenase  3 oxo  5Z 8Z  tetradec dienyl CoA (HACD31i)
   S 3 hydroxy 5Z 8Z tetradecedienyl CoA + Nicotinamide adenine dinucleotide => 3 oxo 5Z 8Z tetradec dienyl CoA + H+ + Nicotinamide adenine dinucleotide - reduced  (cytosol)
   Genes: k141_885_5

132. Acetyl CoA C acyltransferase  cis cis dodedec 3 6 dienoyl CoA (KAT31)
   3 oxo 5Z 8Z tetradec dienyl CoA + Coenzyme A => Acetyl-CoA + Cis cis dodedec 3 6 dienoyl CoA  (cytosol)
   Genes: k141_334_1 or k141_885_6

133. Cis trans isomerization  cis trans isomerization  3Z 6Z dodec dienoyl CoA (23CTI3)
   Cis cis dodedec 3 6 dienoyl CoA => Trans cis dodedec 2 6 dienoyl CoA  (cytosol)
   Genes: k141_885_5

134. 3 hydroxyacyl CoA dehydrogenase  3 oxo  6Z  dodedecenyl CoA (HACD32i)
   S 3 hydroxy 6Z dodedecenyl CoA + Nicotinamide adenine dinucleotide => 3 oxo 6Z dodedecenyl CoA + H+ + Nicotinamide adenine dinucleotide - reduced  (cytosol)
   Genes: k141_885_5

135. Acetyl CoA C acyltransferase  4 cis decenoyl CoA (KAT32)
   3 oxo 6Z dodedecenyl CoA + Coenzyme A => Acetyl-CoA + 4 cis decenoyl CoA  (cytosol)
   Genes: k141_334_1 or k141_885_6

136. 3 hydroxyacyl CoA dehydrogenase  3 oxo  4Z  decenyl CoA (HACD33i)
   3 Hydroxy 4Z decenoyl CoA + Nicotinamide adenine dinucleotide => 3 oxo 4Z decenoyl CoA + H+ + Nicotinamide adenine dinucleotide - reduced  (cytosol)
   Genes: k141_885_5

137. Malonyl-CoA Decarboxylase cytoplasmic (MCD), EC 4.1.1.9
   H+ + Malonyl CoA => Acetyl-CoA + CO2  (cytosol)
   Genes: k141_304_276 and k141_304_277 and k141_304_346
   Rhea 18781, 18782; KEGG R00233; MetaNetX MNXR101412

Genes: k141_885_5, k141_609_1, k141_1007_13, k141_526_8, k141_748_2, k141_1083_1, k141_1100_2, k141_258_1, k141_622_3, k141_680_35, k141_680_40, k141_680_92, k141_912_16, k141_1035_2, k141_334_1, k141_304_278, k141_304_345, k141_1092_11, k141_891_1, k141_33_1, k141_885_6, k141_304_276, k141_304_277, k141_304_346